One subsystem of AGORA2 Sarcina nov ERR1022347, a genome-scale metabolic model of Sarcina nov ERR1022347, version 2.01: 24 reactions and 13 genes.

- ATP + Cobinamide + H+ ⇌ Adenosyl cobinamide + triphosphate(5-) in the cytosol. Cobinamide adenyltransferase (EC 2.5.1.17), encoded by ERR1022347.contigs.RAST.CDS.1423. MetaNetX MNXR81868.
- Adenosyl cobinamide + ATP → Adenosyl cobinamide phosphate + ADP + H+ in the cytosol. Adenosyl cobinamide kinase (EC 2.7.1.156), encoded by ERR1022347.contigs.RAST.CDS.2297. MetaNetX MNXR81559.
- Adenosyl cobinamide phosphate + GTP + H+ → Adenosine-GDP-cobinamide + Diphosphate in the cytosol. Adenosyl cobinamide phosphate guanyltransferase (EC 2.7.1.156), encoded by ERR1022347.contigs.RAST.CDS.2297. MetaNetX MNXR356.
- Adenosine-GDP-cobinamide + N1-(alpha-D-ribosyl)-5,6-dimethylbenzimidazole → Adenosylcobalamin + GMP + H+ in the cytosol. Adenosylcobalamin 5-phosphate synthase (EC 3.1.3.73), encoded by ERR1022347.contigs.RAST.CDS.2296. MetaNetX MNXR81563.
- Adenosyl cobinamide + GTP → Adenosyl cobinamide phosphate + GDP + H+ in the cytosol. Adenosyl cobinamide kinase (GTP) (EC 2.7.1.156), encoded by ERR1022347.contigs.RAST.CDS.2297. MetaNetX MNXR85460.
- cobalt-precorrin 8 ⇌ Cobyrinate in the cytosol. precorrin-8X methylmutase (EC 5.4.1.2), encoded by ERR1022347.contigs.RAST.CDS.2142. MetaNetX MNXR82041.
- 2 S-Adenosyl-L-methionine + Coproporphyrinogen III → 2 CO2 + 2 5-Deoxyadenosine + 2 L-methionine + Protoporphyrinogen IX in the cytosol. Oxygen Independent coproporphyrinogen-III oxidase (EC 1.3.99.22), no gene assigned. MetaNetX MNXR1273.
- ATP + Cob(I)yrinate a,c diamide + H+ → Adenosyl cobyrinate diamide + triphosphate(5-) in the cytosol. cob(I)yrinic acid a,c-diamide adenosyltransferase (EC 2.5.1.17), encoded by ERR1022347.contigs.RAST.CDS.1423. MetaNetX MNXR82082.
- Adenosyl cobyrinate diamide + 4 ATP + 4 L-glutamine + 4 H2O → adenosyl-cobyric acid + 4 ADP + 4 L-glutamate + 4 H+ + 4 phosphate in the cytosol. adenosylcobyric acid synthase (glutamine-hydrolysing) (EC 6.3.5.10), encoded by ERR1022347.contigs.RAST.CDS.2286. MetaNetX MNXR81554.
- adenosyl-cobyric acid + 1-Aminopropan-2-ol + ATP → Adenosyl cobinamide + ADP + H+ + phosphate in the cytosol. adenosylcobinamide-phosphate synthase (EC 6.3.1.10), encoded by ERR1022347.contigs.RAST.CDS.2293. MetaNetX MNXR81553.
- adenosyl-cobyric acid + D-1-Aminopropan-2-ol O-phosphate + ATP → Adenosyl cobinamide phosphate + ADP + H+ + phosphate in the cytosol. adenosylcobinamide-phosphate synthase (EC 6.3.1.10), encoded by ERR1022347.contigs.RAST.CDS.2293. MetaNetX MNXR469.
- S-Adenosyl-L-methionine + Precorrin 3B → S-Adenosyl-L-homocysteine + 3 H+ + Precorrin 4 in the cytosol. precorrin-3B C17-methyltransferase (EC 2.1.1.131), encoded by ERR1022347.contigs.RAST.CDS.2149. MetaNetX MNXR4114.
- S-Adenosyl-L-methionine + Precorrin 1 ⇌ S-Adenosyl-L-homocysteine + dihydrosirohydrochlorin in the cytosol. S adenosyl L methionine precorrin 1 C methyltransferase, encoded by ERR1022347.contigs.RAST.CDS.1946. MetaNetX MNXR6043.
- S-Adenosyl-L-methionine + Uroporphyrinogen III ⇌ S-Adenosyl-L-homocysteine + H+ + Precorrin 1 in the cytosol. S adenosyl L methionine uroporphyrinogen III C methyltransferase, encoded by ERR1022347.contigs.RAST.CDS.1946. MetaNetX MNXR5475.
- S-Adenosyl-L-methionine + dihydrosirohydrochlorin → S-Adenosyl-L-homocysteine + H+ + Precorrin 3 A in the cytosol. precorrin-2 C20-methyltransferase (EC 2.1.1.130), encoded by ERR1022347.contigs.RAST.CDS.2146. MetaNetX MNXR4115.
- S-Adenosyl-L-methionine + Precorrin 4 → S-Adenosyl-L-homocysteine + H+ + Precorrin 5 in the cytosol. precorrin-4 C11-methyltransferase (EC 2.1.1.133), encoded by ERR1022347.contigs.RAST.CDS.2147. MetaNetX MNXR4113.
- H+ + Precorrin 8 → Hydrogenobyrinate in the cytosol. precorrin-8X methylmutase (EC 5.4.1.2), encoded by ERR1022347.contigs.RAST.CDS.2142. MetaNetX MNXR83577.
- N1-(5-Phospho-alpha-D-ribosyl)-5,6-dimethylbenzimidazole + H2O → phosphate + N1-(alpha-D-ribosyl)-5,6-dimethylbenzimidazole in the cytosol. alpha-ribazole 5-phosphate phosphatase (EC 3.1.3.-), no gene assigned. MetaNetX MNXR4671.
- Co2+ + sirohydrochlorin → cobalt-precorrin 2 + H+ in the cytosol. sirohydrochlorin cobaltochelatase, irreversible (EC 4.99.1.3), encoded by ERR1022347.contigs.RAST.CDS.2141. MetaNetX MNXR85382.
- S-Adenosyl-L-methionine + cobalt-precorrin 2 → S-Adenosyl-L-homocysteine + cobalt-precorrin 3 + H+ in the cytosol. precorrin-2 C20-methyltransferase (EC 2.1.1.130), encoded by ERR1022347.contigs.RAST.CDS.2146. MetaNetX MNXR82029.
- S-Adenosyl-L-methionine + cobalt-precorrin 3 → S-Adenosyl-L-homocysteine + cobalt-precorrin 4 in the cytosol. precorrin-3B C17-methyltransferase (EC 2.1.1.131), encoded by ERR1022347.contigs.RAST.CDS.2149. MetaNetX MNXR68567.
- S-Adenosyl-L-methionine + cobalt-precorrin 4 → S-Adenosyl-L-homocysteine + cobalt-precorrin 5 + H+ in the cytosol. precorrin-4 C11-methyltransferase (EC 2.1.1.133), encoded by ERR1022347.contigs.RAST.CDS.2147. MetaNetX MNXR68568.
- Fe2+ + sirohydrochlorin → 3 H+ + Siroheme in the cytosol. sirohydrochlorin ferrochelatase (EC 2.1.1.107, 1.3.1.76, 4.99.1.4), encoded by ERR1022347.contigs.RAST.CDS.2141 or ERR1022347.contigs.RAST.CDS.1948. MetaNetX MNXR69900.
- H+ + L-Threonine O-3-phosphate → D-1-Aminopropan-2-ol O-phosphate + CO2 in the cytosol. threonine-phosphate decarboxylase (EC 4.1.1.81), encoded by ERR1022347.contigs.RAST.CDS.2292. MetaNetX MNXR5061.

Genes: ERR1022347.contigs.RAST.CDS.2297, ERR1022347.contigs.RAST.CDS.2293, ERR1022347.contigs.RAST.CDS.2286, ERR1022347.contigs.RAST.CDS.2296, ERR1022347.contigs.RAST.CDS.1423, ERR1022347.contigs.RAST.CDS.2146, ERR1022347.contigs.RAST.CDS.2149, ERR1022347.contigs.RAST.CDS.2147, ERR1022347.contigs.RAST.CDS.2142, ERR1022347.contigs.RAST.CDS.1946, ERR1022347.contigs.RAST.CDS.2141, ERR1022347.contigs.RAST.CDS.1948, ERR1022347.contigs.RAST.CDS.2292

Subsystem: Vitamin B12 metabolism